Propanoate metabolism in Clostridiales bacterium UBA643 (metagenomic species pangenome msp_1293)
Subsystem of Gut microbiome atlas model msp_1293, a genome-scale metabolic model of Clostridiales bacterium UBA643 (metagenomic species pangenome msp_1293). It holds 7 reactions.
The model file names no subsystems; reactions are grouped by the subsystem or pathway that their identifiers have in BiGG, VMH, KEGG or MetaCyc, so a group may be only a fragment of its pathway.

1. Glycerone-phosphate phospho-lyase, EC 4.2.3.3
   Glycerone-phosphate → Phosphate + H+ + 2-Oxopropanal  (cytosol)

2. Acetoacetyl-CoA:acetate CoA-transferase, EC 2.8.3.8
   Acetate + Acetoacetyl-CoA ⇌ Acetyl-CoA + Acetoacetate  (cytosol)

3. Acetyl-CoA:formate C-acetyltransferase, EC 2.3.1.54
   CoA + 2-Oxobutyrate → Formate + Propionyl-CoA  (cytosol)

4. Propanoate:CoA ligase (ADP-forming), EC 6.2.1.13
   ATP + CoA + Propionate ⇌ ADP + Phosphate + Propionyl-CoA  (cytosol)

5. acetyl-CoA:phosphate acetyltransferase, EC 2.3.1.8
   Phosphate + H+ + Propionyl-CoA ⇌ CoA + Propionyl phosphate  (cytosol)

6. ATP:acetate phosphotransferase, EC 2.7.2.1, 2.7.2.15
   ADP + Propionyl phosphate → ATP + H+ + Propionate  (cytosol)

7. Propanoyl-CoA:(acceptor) 2,3-oxidoreductase, EC 1.3.99.3
   Propionyl-CoA + Electron-transferring flavoprotein ⇌ Acrylyl-CoA + Reduced electron-transferring flavoprotein  (cytosol)